EMBL GEMs Anaerobiospirillum succiniciproducens DSM 6400: Tyrosine, Tryptophan, and Phenylalanine Metabolism
Organism: Anaerobiospirillum succiniciproducens DSM 6400
19 reactions and 16 genes.
The model file names no subsystems; reactions are grouped by the subsystem or pathway that their identifiers have in BiGG, VMH, KEGG or MetaCyc, so a group may be only a fragment of its pathway.

reaction | equation | compartment | EC | gene rule | PMID
DDPA: 3-deoxy-D-arabino-heptulosonate 7-phosphate synthetase | D-Erythrose 4-phosphate + H2O + Phosphoenolpyruvate => 2-Dehydro-3-deoxy-D-arabino-heptonate 7-phosphate + Phosphate | cytosol | 2.5.1.54 | aroG [WP_084281723_1] | -
DHQS: 3-dehydroquinate synthase | 2-Dehydro-3-deoxy-D-arabino-heptonate 7-phosphate => 3-Dehydroquinate + Phosphate | cytosol | 4.2.3.4 | aroB [WP_027939063_1] | -
DHQTi: 3-dehydroquinate dehydratase, irreversible | 3-Dehydroquinate => 3-Dehydroshikimate + H2O | cytosol | 4.2.1.10 | aroQ [WP_027939082_1] | -
SHK3Dr: Shikimate dehydrogenase | 3-Dehydroshikimate + H+ + Nicotinamide adenine dinucleotide phosphate - reduced <=> Nicotinamide adenine dinucleotide phosphate + Shikimate | cytosol | 1.1.1.282 | aroE [WP_044121785_1] | -
SHKK: Shikimate kinase | ATP + Shikimate => ADP + H+ + Shikimate 5-phosphate | cytosol | 2.7.1.71 | WP_084281607.1 | -
PSCVT: 3-phosphoshikimate 1-carboxyvinyltransferase | Phosphoenolpyruvate + Shikimate 5-phosphate <=> 5-O-(1-Carboxyvinyl)-3-phosphoshikimate + Phosphate | cytosol | 2.5.1.19 | - | -
CHORS: Chorismate synthase | 5-O-(1-Carboxyvinyl)-3-phosphoshikimate => Chorismate + Phosphate | cytosol | 4.2.3.5 | aroC [WP_027939418_1] | -
ANS: Anthranilate synthase | Chorismate + L-Glutamine => Anthranilate + L-Glutamate + H+ + Pyruvate | cytosol | 4.1.3.27 | - | -
ANPRT: Anthranilate phosphoribosyltransferase | Anthranilate + 5-Phospho-alpha-D-ribose 1-diphosphate => Diphosphate + N-(5-Phospho-D-ribosyl)anthranilate | cytosol | 2.4.2.18 | trpD [WP_027939781_1] | -
PRAIi: Phosphoribosylanthranilate isomerase (irreversible) | N-(5-Phospho-D-ribosyl)anthranilate => 1-(2-Carboxyphenylamino)-1-deoxy-D-ribulose 5-phosphate | cytosol | 5.3.1.24 | H524_RS0107505 [WP_084281706_1] | -
IGPS: Indole-3-glycerol-phosphate synthase | 1-(2-Carboxyphenylamino)-1-deoxy-D-ribulose 5-phosphate + H+ => C'-(3-Indolyl)-glycerol 3-phosphate + CO2 + H2O | cytosol | 4.1.1.48 | trpC [WP_027939780_1] | -
TRPS1: Tryptophan synthase (indoleglycerol phosphate) | C'-(3-Indolyl)-glycerol 3-phosphate + L-Serine => Glyceraldehyde 3-phosphate + H2O + L-Tryptophan | cytosol | 4.2.1.20 | trpA [WP_027939777_1] and trpB [WP_027939778_1] | -
TRPS3: Tryptophan synthase (indoleglycerol phosphate) | C'-(3-Indolyl)-glycerol 3-phosphate => Glyceraldehyde 3-phosphate + Indole | cytosol | 4.2.1.20 | trpA [WP_027939777_1] | -
TRPS2: Tryptophan synthase (indole) | Indole + L-Serine => H2O + L-Tryptophan | cytosol | 4.2.1.20 | trpB [WP_027939778_1] | -
PHETA1: Phenylalanine transaminase | 2-Oxoglutarate + L-Phenylalanine <=> L-Glutamate + Phenylpyruvate | cytosol | 2.6.1.9 | H524_RS0102205 [WP_027939055_1] or H524_RS0108210 [WP_027939871_1] or H524_RS0112680 [WP_027940444_1] | -
TYRTA: Tyrosine transaminase | 2-Oxoglutarate + L-Tyrosine <=> 3-(4-Hydroxyphenyl)pyruvate + L-Glutamate | cytosol | 2.6.1.1, 2.6.1.5, 2.6.1.57 | H524_RS0102205 [WP_027939055_1] or H524_RS0108210 [WP_027939871_1] | -
CHORM: Chorismate mutase | Chorismate => Prephenate | cytosol | 5.4.99.5 | H524_RS0101270 [WP_027938924_1] or pheA [WP_027939679_1] | -
PPND: Prephenate dehydrogenase | Nicotinamide adenine dinucleotide + Prephenate => 3-(4-Hydroxyphenyl)pyruvate + CO2 + Nicotinamide adenine dinucleotide - reduced | cytosol | 1.3.1.12 | H524_RS0101270 [WP_027938924_1] | -
PPNDH: Prephenate dehydratase | H+ + Prephenate => CO2 + H2O + Phenylpyruvate | cytosol | 4.2.1.91 | pheA [WP_027939679_1] | -

Genes: trpD, H524_RS0101270, pheA, aroC, aroG, aroB, aroQ, trpC, H524_RS0102205, H524_RS0108210, H524_RS0112680, H524_RS0107505, aroE, WP_084281607.1, trpA, trpB